Cysteine and methionine metabolism in an organism or community that the file does not name
Subsystem of target_model_Cluster22_t1pks (kaist-sbml/gem), a genome-scale metabolic model of an organism or community that the file does not name. It holds 4 reactions and 5 genes.

reaction | equation | compartment | EC | gene rule | PMID
methylthioadenosine methylthioribohydrolase | Adenine + 5-Methylthio-D-ribose <-> 5-Methylthioadenosine + H2O | cytoplasm | - | XNR_RS01305 | -
Acetyl-CoA:L-homoserine O-acetyltransferase | O-Acetyl-L-homoserine + CoA <-> L-Homoserine + Acetyl-CoA | cytoplasm | - | XNR_RS04280 | -
S-adenosyl-L-methionine:DNA (cytosine-5-)-methyltransferase | S-Adenosyl-L-homocysteine + H+ + a DNA 5-methylcytosine <-> a cytosine in DNA + S-Adenosyl-L-methionine | cytoplasm | - | XNR_RS08710 | -
L-Cysteine:oxygen oxidoreductase | 3-sulfino-L-alanine + H+ <-> O2 + L-Cysteine | cytoplasm | - | XNR_RS09525 or XNR_RS05385 | -